One subsystem of SRR9222279.asm1 (Gibbons-Lab/2021_microbiome_course_data), a genome-scale metabolic model of an organism or community that the file does not name: 6 reactions and 6 genes.
The model file names no subsystems; reactions are grouped by the subsystem or pathway that their identifiers have in BiGG, VMH, KEGG or MetaCyc, so a group may be only a fragment of its pathway.

1. Myo-inositol 1-phosphatase
   H2O + 1D-myo-Inositol 1-phosphate → Myo-Inositol + Phosphate  (cytosol)
   Genes: k141_28_202

2. UDP-N-acetylglucosamine diphosphorylase
   N-Acetyl-D-glucosamine 1-phosphate + UTP + H+ → Diphosphate + UDP-N-acetyl-D-glucosamine  (cytosol)
   Genes: k141_29_187

3. UDP-N-acetylglucosamine 1-carboxyvinyltransferase
   Phosphoenolpyruvate + UDP-N-acetyl-D-glucosamine → Phosphate + UDP-N-acetyl-3-O-(1-carboxyvinyl)-D-glucosamine  (cytosol)
   Genes: k141_10_53 or k141_15_4

4. UDP-N-acetylglucosamine-N-acetylmuramyl-(pentapeptide)pyrophosphoryl-undecaprenol N-acetylglucosamine transferase
   Undecaprenyl-diphospho-N-acetylmuramoyl-L-alanyl-gamma-D-glutamyl-L-lysyl-D-alanyl-D-alanine + UDP-N-acetyl-D-glucosamine ⇌ Undecaprenyl-diphospho-N-acetylmuramoyl-(N-acetylglucosamine)-L-alanyl-gamma-D-glutamyl-L-lysyl-D-alanyl-D-alanine + UDP + H+  (cytosol)
   Genes: k141_33_106

5. Diacylglycerol kinase
   ATP + 1,2-diacyl-sn-glycerol 3-phosphate (MRSA) → ADP + H+ + Phosphatidic acid  (cytosol)
   Genes: k141_10_46

6. Phosphatidate phosphatase
   H2O + Phosphatidic acid → 1,2-diacyl-sn-glycerol 3-phosphate (MRSA) + Phosphate  (cytosol)

Genes: k141_10_46, k141_28_202, k141_10_53, k141_15_4, k141_29_187, k141_33_106

Subsystem: Cell Wall/Membrane/Envelope Metabolism